Pathway: Nucleotide metabolism - Leptothrix cholodnii
KEGG pathway lch01232
Organism: Leptothrix cholodnii (Prokaryotes > Bacteria > Betaproteobacteria > Leptothrix)
Genes are placed on KEGG's reference pathway by orthology. The organism may not use every step.
Class: Pathway map

Deoxyribonucleotide biosynthesis, ADP/GDP/CDP/UDP => dATP/dGTP/dCTP/dUTP (module M00053, complete in this genome):
1) ADP => dADP. dADP + Thioredoxin disulfide + H2O <=> Thioredoxin + ADP (R02017, EC 1.17.4.1). Catalysed by ribonucleoside-diphosphate reductase alpha chain: Lcho_0382, Lcho_4257; ribonucleoside-diphosphate reductase beta chain: Lcho_0383.
2) dADP <=> dATP. ATP + dADP <=> ADP + dATP (R01137, EC 2.7.4.6). Catalysed by nucleoside-diphosphate kinase: Lcho_2872.
3) New starting compound: GDP => dGDP. dGDP + Thioredoxin disulfide + H2O <=> GDP + Thioredoxin (R02019, EC 1.17.4.1). Catalysed by ribonucleoside-diphosphate reductase alpha chain: Lcho_0382, Lcho_4257; ribonucleoside-diphosphate reductase beta chain: Lcho_0383.
4) dGDP <=> dGTP. ATP + dGDP <=> ADP + dGTP (R01857, EC 2.7.4.6). Catalysed by nucleoside-diphosphate kinase: Lcho_2872.
5) New starting compound: CDP => dCDP. dCDP + Thioredoxin disulfide + H2O <=> Thioredoxin + CDP (R02024, EC 1.17.4.1). Catalysed by ribonucleoside-diphosphate reductase alpha chain: Lcho_0382, Lcho_4257; ribonucleoside-diphosphate reductase beta chain: Lcho_0383.
6) dCDP <=> dCTP. ATP + dCDP <=> ADP + dCTP (R02326, EC 2.7.4.6). Catalysed by nucleoside-diphosphate kinase: Lcho_2872.
7) New starting compound: UDP <=> dUDP. dUDP + Thioredoxin disulfide + H2O <=> Thioredoxin + UDP (R02018, EC 1.17.4.1). Catalysed by ribonucleoside-diphosphate reductase alpha chain: Lcho_0382, Lcho_4257; ribonucleoside-diphosphate reductase beta chain: Lcho_0383.
8) dUDP <=> dUTP. ATP + dUDP <=> ADP + dUTP (R02331, EC 2.7.4.6). Catalysed by nucleoside-diphosphate kinase: Lcho_2872.

Pyrimidine deoxyribonucleotide biosynthesis, UDP => dTTP (module M00938, complete in this genome):
1) UDP <=> dUDP. Reaction R02018 (Lcho_0382, Lcho_4257, Lcho_0383), as in step 7 of module M00053.
2) dUDP <=> dUTP. Reaction R02331 (Lcho_2872), as in step 8 of module M00053.
3) dUTP => dUMP. dUTP + H2O <=> dUMP + Diphosphate (R02100, EC 3.6.1.23). Catalysed by dUTP diphosphatase: Lcho_2644.
4) dUMP => dTMP. dUMP + 5,10-Methylenetetrahydrofolate <=> Dihydrofolate + dTMP (R02101, EC 2.1.1.45). Catalysed by thymidylate synthase: Lcho_1260.
5) dTMP => dTDP. ATP + dTMP <=> ADP + dTDP (R02094, EC 2.7.4.9). Catalysed by dTMP kinase: Lcho_1878.
6) dTDP <=> dTTP. ATP + dTDP <=> ADP + dTTP (R02093, EC 2.7.4.6). Catalysed by nucleoside-diphosphate kinase: Lcho_2872.

Guanine ribonucleotide biosynthesis, IMP => GDP,GTP (module M00050, complete in this genome):
1) IMP => Xanthosine 5'-phosphate. IMP + NAD+ + H2O <=> Xanthosine 5'-phosphate + NADH + H+ (R01130, EC 1.1.1.205). Catalysed by IMP dehydrogenase: Lcho_2061.
2) Xanthosine 5'-phosphate => GMP. ATP + Xanthosine 5'-phosphate + Ammonia <=> AMP + Diphosphate + GMP (R01230, EC 6.3.5.2). Catalysed by GMP synthase (glutamine-hydrolysing): Lcho_2063. Alternatively: ATP + Xanthosine 5'-phosphate + L-Glutamine + H2O <=> AMP + Diphosphate + GMP + L-Glutamate (R01231, EC 6.3.5.2). Catalysed by GMP synthase (glutamine-hydrolysing): Lcho_2063.
3) GMP <=> GDP. ATP + GMP <=> ADP + GDP (R00332, EC 2.7.4.8). Catalysed by guanylate kinase: Lcho_0729.
4) GDP <=> GTP. ATP + GDP <=> ADP + GTP (R00330, EC 2.7.4.6). Catalysed by nucleoside-diphosphate kinase: Lcho_2872.

Pyrimidine ribonucleotide biosynthesis, UMP => UDP/UTP,CDP/CTP (module M00052, complete in this genome):
1) UMP <=> UDP. ATP + UMP <=> ADP + UDP (R00158, EC 2.7.4.22). Catalysed by uridylate kinase: Lcho_2848.
2) UDP <=> UTP. ATP + UDP <=> ADP + UTP (R00156, EC 2.7.4.6). Catalysed by nucleoside-diphosphate kinase: Lcho_2872.
3) UTP => CTP. ATP + UTP + Ammonia <=> ADP + Orthophosphate + CTP (R00571, EC 6.3.4.2). Catalysed by CTP synthase: Lcho_1176. Alternatively: ATP + UTP + L-Glutamine + H2O <=> ADP + Orthophosphate + CTP + L-Glutamate (R00573, EC 6.3.4.2). Catalysed by CTP synthase: Lcho_1176.
4) CTP <=> CDP. ATP + CDP <=> ADP + CTP (R00570, EC 2.7.4.6). Catalysed by nucleoside-diphosphate kinase: Lcho_2872.

Adenine ribonucleotide degradation, AMP => Urate (module M00958, complete in this genome):
1) AMP => IMP. Reaction R00181. No gene is listed for this step.
2) IMP => Inosine. IMP + H2O <=> Inosine + Orthophosphate (R01126, EC 3.1.3.5). Catalysed by 5'-nucleotidase: Lcho_3013; 5'/3'-nucleotidase: Lcho_1922; 5'-nucleotidase / UDP-sugar diphosphatase: Lcho_3214.
3) From the substrate of step 1: AMP => Adenosine. AMP + H2O <=> Adenosine + Orthophosphate (R00183, EC 3.1.3.5). Catalysed by 5'-nucleotidase: Lcho_3013; 5'/3'-nucleotidase: Lcho_1922; 5'-nucleotidase / UDP-sugar diphosphatase: Lcho_3214.
4) Adenosine => Inosine. Adenosine + H2O <=> Inosine + Ammonia (R01560, EC 3.5.4.4). Catalysed by purine-nucleoside/S-methyl-5'-thioadenosine phosphorylase / adenosine deaminase: Lcho_2089.
5) Inosine <=> Hypoxanthine. Inosine + Orthophosphate <=> Hypoxanthine + alpha-D-Ribose 1-phosphate (R01863, EC 2.4.2.1). Catalysed by purine-nucleoside/S-methyl-5'-thioadenosine phosphorylase / adenosine deaminase: Lcho_2089; purine/pyrimidine-nucleoside phosphorylase: Lcho_0913.
6) Hypoxanthine => Xanthine. Hypoxanthine + NAD+ + H2O <=> Xanthine + NADH + H+ (R01768, EC 1.17.1.4). Catalysed by xanthine dehydrogenase small subunit: Lcho_3460; xanthine dehydrogenase large subunit: Lcho_3461.
7) Xanthine => Urate. Xanthine + NAD+ + H2O <=> Urate + NADH + H+ (R02103, EC 1.17.1.4). Catalysed by xanthine dehydrogenase small subunit: Lcho_3460; xanthine dehydrogenase large subunit: Lcho_3461.

Adenine ribonucleotide biosynthesis, IMP => ADP,ATP (module M00049, complete in this genome):
1) IMP => N6-(1,2-Dicarboxyethyl)-AMP. GTP + IMP + L-Aspartate <=> GDP + Orthophosphate + N6-(1,2-Dicarboxyethyl)-AMP (R01135, EC 6.3.4.4). Catalysed by adenylosuccinate synthase: Lcho_2857.
2) N6-(1,2-Dicarboxyethyl)-AMP => AMP. N6-(1,2-Dicarboxyethyl)-AMP <=> Fumarate + AMP (R01083, EC 4.3.2.2). Catalysed by adenylosuccinate lyase: Lcho_4111.
3) AMP <=> ADP. ATP + AMP <=> 2 ADP (R00127, EC 2.7.4.3). Catalysed by adenylate kinase: Lcho_2558.
4) ADP <=> ATP. ATP + NDP <=> ADP + Nucleoside triphosphate (R00331, EC 2.7.4.6). Catalysed by nucleoside-diphosphate kinase: Lcho_2872.

Guanine ribonucleotide degradation, GMP => Urate (module M00959, complete in this genome):
1) GMP => Guanosine. GMP + H2O <=> Guanosine + Orthophosphate (R01227, EC 3.1.3.5). Catalysed by 5'-nucleotidase: Lcho_3013; 5'/3'-nucleotidase: Lcho_1922; 5'-nucleotidase / UDP-sugar diphosphatase: Lcho_3214.
2) Guanosine <=> Guanine. Guanosine + Orthophosphate <=> Guanine + alpha-D-Ribose 1-phosphate (R02147, EC 2.4.2.1). Catalysed by purine-nucleoside/S-methyl-5'-thioadenosine phosphorylase / adenosine deaminase: Lcho_2089; purine/pyrimidine-nucleoside phosphorylase: Lcho_0913.
3) Guanine => Xanthine. Guanine + H2O <=> Xanthine + Ammonia (R01676, EC 3.5.4.3). Catalysed by guanine deaminase: Lcho_3458.
4) Xanthine => Urate. Reaction R02103 (Lcho_3460, Lcho_3461), as in step 7 of module M00958.

Further reactions:
AMP => Adenine. AMP + H2O <=> Adenine + D-Ribose 5-phosphate (R00182, EC 3.2.2.4). Catalysed by AMP nucleosidase: Lcho_3701.
Adenine => Hypoxanthine. Adenine + H2O <=> Hypoxanthine + Ammonia (R01244, EC 3.5.4.2). Catalysed by adenine deaminase: Lcho_3742.
GMP => IMP. IMP + Ammonia + NADP+ <=> GMP + NADPH + H+ (R01134, EC 1.7.1.7). Catalysed by GMP reductase: Lcho_2764.
dGTP => Deoxyguanosine. dGTP + H2O <=> Deoxyguanosine + Triphosphate (R01856, EC 3.1.5.1). Catalysed by dGTPase: Lcho_3399.
dGMP => Deoxyguanosine. dGMP + H2O <=> Deoxyguanosine + Orthophosphate (R01968, EC 3.1.3.5). Catalysed by 5'-nucleotidase: Lcho_3013; 5'/3'-nucleotidase: Lcho_1922; 5'-nucleotidase / UDP-sugar diphosphatase: Lcho_3214.
dGMP <=> dGDP. ATP + dGMP <=> ADP + dGDP (R02090, EC 2.7.4.8). Catalysed by guanylate kinase: Lcho_0729.
Cytosine => Uracil. Cytosine + H2O <=> Uracil + Ammonia (R00974, EC 3.5.4.1). Catalysed by cytosine/creatinine deaminase: Lcho_0318.
Uracil => UMP. UMP + Diphosphate <=> Uracil + 5-Phospho-alpha-D-ribose 1-diphosphate (R00966, EC 2.4.2.9). Catalysed by uracil phosphoribosyltransferase: Lcho_0315, Lcho_1905; pyrimidine operon attenuation protein / uracil phosphoribosyltransferase: Lcho_3960.
UMP => Uridine. UMP + H2O <=> Uridine + Orthophosphate (R00963, EC 3.1.3.5). Catalysed by 5'-nucleotidase: Lcho_3013; 5'/3'-nucleotidase: Lcho_1922; 5'-nucleotidase / UDP-sugar diphosphatase: Lcho_3214.
Uridine <=> Uracil. Uridine + Orthophosphate <=> Uracil + alpha-D-Ribose 1-phosphate (R01876, EC 2.4.2.2). Catalysed by purine/pyrimidine-nucleoside phosphorylase: Lcho_0913.
CMP => Cytidine. CMP + H2O <=> Cytidine + Orthophosphate (R00511, EC 3.1.3.5). Catalysed by 5'-nucleotidase: Lcho_3013; 5'/3'-nucleotidase: Lcho_1922; 5'-nucleotidase / UDP-sugar diphosphatase: Lcho_3214.
Cytidine <=> Cytosine. Cytidine + Orthophosphate <=> Cytosine + alpha-D-Ribose 1-phosphate (R02296, EC 2.4.2.2). Catalysed by purine/pyrimidine-nucleoside phosphorylase: Lcho_0913.
dUMP => dUDP. ATP + dUMP <=> ADP + dUDP (R02098, EC 2.7.4.9). Catalysed by dTMP kinase: Lcho_1878.
dUMP => Deoxyuridine. dUMP + H2O <=> Deoxyuridine + Orthophosphate (R02102, EC 3.1.3.5). Catalysed by 5'-nucleotidase: Lcho_3013; 5'/3'-nucleotidase: Lcho_1922; 5'-nucleotidase / UDP-sugar diphosphatase: Lcho_3214.
dCMP => Deoxycytidine. dCMP + H2O <=> Deoxycytidine + Orthophosphate (R01664, EC 3.1.3.5). Catalysed by 5'-nucleotidase: Lcho_3013; 5'/3'-nucleotidase: Lcho_1922; 5'-nucleotidase / UDP-sugar diphosphatase: Lcho_3214.
dCTP => dUTP. dCTP + H2O <=> dUTP + Ammonia (R02325, EC 3.5.4.13). Catalysed by dCTP deaminase: Lcho_2740.
dTMP => Thymidine. dTMP + H2O <=> Thymidine + Orthophosphate (R01569, EC 3.1.3.5). Catalysed by 5'-nucleotidase: Lcho_3013; 5'/3'-nucleotidase: Lcho_1922; 5'-nucleotidase / UDP-sugar diphosphatase: Lcho_3214.
Thymidine <=> Thymine. Thymidine + Orthophosphate <=> Thymine + 2-Deoxy-D-ribose 1-phosphate (R01570, EC 2.4.2.2, 2.4.2.4). Catalysed by thymidine phosphorylase: Lcho_2497; purine/pyrimidine-nucleoside phosphorylase: Lcho_0913.
dTTP => dTMP. dTTP + H2O <=> dTMP + Diphosphate (R11323, EC 3.6.1.-). Catalysed by nucleoside triphosphate pyrophosphatase: Lcho_1947.
Adenosine <=> AMP. ATP + Adenosine <=> ADP + AMP (R00185, EC 2.7.1.20). Catalysed by adenosine kinase: Lcho_0386.
Adenosine <=> Adenine. Adenosine + Orthophosphate <=> Adenine + alpha-D-Ribose 1-phosphate (R01561, EC 2.4.2.1). Catalysed by purine-nucleoside/S-methyl-5'-thioadenosine phosphorylase / adenosine deaminase: Lcho_2089; purine/pyrimidine-nucleoside phosphorylase: Lcho_0913.
Xanthosine 5'-phosphate => Xanthosine. Xanthosine 5'-phosphate + H2O <=> Xanthosine + Orthophosphate (R02719, EC 3.1.3.5). Catalysed by 5'-nucleotidase: Lcho_3013; 5'/3'-nucleotidase: Lcho_1922; 5'-nucleotidase / UDP-sugar diphosphatase: Lcho_3214.
Xanthosine <=> Xanthine. Xanthosine + Orthophosphate <=> Xanthine + alpha-D-Ribose 1-phosphate (R02297, EC 2.4.2.1). Catalysed by purine/pyrimidine-nucleoside phosphorylase: Lcho_0913.
UTP => UMP. UTP + H2O <=> UMP + Diphosphate (R00662, EC 3.6.1.-). Catalysed by nucleoside triphosphate pyrophosphatase: Lcho_1947; UTP pyrophosphatase: Lcho_4195.
CTP => CMP. CTP + H2O <=> CMP + Diphosphate (R00515, EC 3.6.1.-). Catalysed by nucleoside triphosphate pyrophosphatase: Lcho_1947.
XTP => Xanthosine 5'-phosphate. XTP + H2O <=> Xanthosine 5'-phosphate + Diphosphate (R02720, EC 3.6.1.66). Catalysed by XTP/dITP diphosphohydrolase: Lcho_0704.
dIDP <=> dITP. ATP + dIDP <=> ADP + dITP (R03530, EC 2.7.4.6). Catalysed by nucleoside-diphosphate kinase: Lcho_2872.
dITP => 2'-Deoxyinosine 5'-phosphate. dITP + H2O <=> 2'-Deoxyinosine 5'-phosphate + Diphosphate (R03531, EC 3.6.1.66). Catalysed by XTP/dITP diphosphohydrolase: Lcho_0704.
2'-Deoxyinosine 5'-phosphate => Deoxyinosine. 2'-Deoxyinosine 5'-phosphate + H2O <=> Deoxyinosine + Orthophosphate (R12958, EC 3.1.3.5). Catalysed by 5'-nucleotidase: Lcho_3013; 5'/3'-nucleotidase: Lcho_1922; 5'-nucleotidase / UDP-sugar diphosphatase: Lcho_3214.
IDP <=> ITP. ATP + IDP <=> ADP + ITP (R00722, EC 2.7.4.6). Catalysed by nucleoside-diphosphate kinase: Lcho_2872.
dAMP <=> dADP. ATP + dAMP <=> ADP + dADP (R01547, EC 2.7.4.3). Catalysed by adenylate kinase: Lcho_2558.
dAMP => Deoxyadenosine. dAMP + H2O <=> Deoxyadenosine + Orthophosphate (R02088, EC 3.1.3.5). Catalysed by 5'-nucleotidase: Lcho_3013; 5'/3'-nucleotidase: Lcho_1922; 5'-nucleotidase / UDP-sugar diphosphatase: Lcho_3214.

Modules complete in this genome:
Adenine ribonucleotide biosynthesis, IMP => ADP,ATP (M00049)
Guanine ribonucleotide biosynthesis, IMP => GDP,GTP (M00050)
Pyrimidine ribonucleotide biosynthesis, UMP => UDP/UTP,CDP/CTP (M00052)
Deoxyribonucleotide biosynthesis, ADP/GDP/CDP/UDP => dATP/dGTP/dCTP/dUTP (M00053)
Pyrimidine deoxyribonucleotide biosynthesis, UDP => dTTP (M00938)
Guanine ribonucleotide degradation, GMP => Urate (M00959)
Adenine ribonucleotide degradation, AMP => Urate (M00958)
